# Metabolic pathways - Rickettsia prowazekii Dachau (part 1 of 3)
KEGG pathway rpz01100
Organism: Rickettsia prowazekii Dachau (Prokaryotes > Bacteria > Alphaproteobacteria > Rickettsia)
Derived from the reference map by orthology, which does not show that the pathway is active here.
Class: Pathway map

## Fatty acid biosynthesis, elongation (module M00083, complete in this genome)
(1) Acetyl-[acyl-carrier protein] + Malonyl-[acyl-carrier protein] <=> Acetoacetyl-[acp]. Acetyl-[acyl-carrier protein] + Malonyl-[acyl-carrier protein] <=> Acetoacetyl-[acp] + CO2 + Acyl-carrier protein (R04355, EC 2.3.1.179). Catalysed by 3-oxoacyl-[acyl-carrier-protein] synthase II: MA3_03745.
(2) Acetoacetyl-[acp] <=> (3R)-3-Hydroxybutanoyl-[acyl-carrier protein]. (3R)-3-Hydroxybutanoyl-[acyl-carrier protein] + NADP+ <=> Acetoacetyl-[acp] + NADPH + H+ (R04533, EC 1.1.1.100). Catalysed by 3-oxoacyl-[acyl-carrier protein] reductase: fabG (MA3_03735).
(3) (3R)-3-Hydroxybutanoyl-[acyl-carrier protein] <=> But-2-enoyl-[acyl-carrier protein]. (3R)-3-Hydroxybutanoyl-[acyl-carrier protein] <=> But-2-enoyl-[acyl-carrier protein] + H2O (R04428, EC 4.2.1.59). Catalysed by 3-hydroxyacyl-[acyl-carrier-protein] dehydratase: fabZ (MA3_00035).
(4) But-2-enoyl-[acyl-carrier protein] <=> Butyryl-[acp]. Butyryl-[acp] + NAD+ <=> But-2-enoyl-[acyl-carrier protein] + NADH + H+ (R04429, EC 1.3.1.9). Catalysed by enoyl-[acyl-carrier protein] reductase I: MA3_01795. Alternatively: Butyryl-[acp] + NADP+ <=> But-2-enoyl-[acyl-carrier protein] + NADPH + H+ (R04430, EC 1.3.1.10). Catalysed by enoyl-[acyl-carrier protein] reductase I: MA3_01795.
(5) Butyryl-[acp] + Malonyl-[acyl-carrier protein] <=> 3-Oxohexanoyl-[acp]. Butyryl-[acp] + Malonyl-[acyl-carrier protein] <=> 3-Oxohexanoyl-[acp] + CO2 + Acyl-carrier protein (R04952, EC 2.3.1.179). Catalysed by 3-oxoacyl-[acyl-carrier-protein] synthase II: MA3_03745.
(6) 3-Oxohexanoyl-[acp] <=> (3R)-3-Hydroxyhexanoyl-[acyl-carrier protein]. (3R)-3-Hydroxyhexanoyl-[acyl-carrier protein] + NADP+ <=> 3-Oxohexanoyl-[acp] + NADPH + H+ (R04953, EC 1.1.1.100). Catalysed by 3-oxoacyl-[acyl-carrier protein] reductase: fabG.
(7) (3R)-3-Hydroxyhexanoyl-[acyl-carrier protein] <=> trans-Hex-2-enoyl-[acp]. (3R)-3-Hydroxyhexanoyl-[acyl-carrier protein] <=> trans-Hex-2-enoyl-[acp] + H2O (R04954, EC 4.2.1.59). Catalysed by 3-hydroxyacyl-[acyl-carrier-protein] dehydratase: fabZ.
(8) trans-Hex-2-enoyl-[acp] <=> Hexanoyl-[acp]. Hexanoyl-[acp] + NAD+ <=> trans-Hex-2-enoyl-[acp] + NADH + H+ (R04955, EC 1.3.1.9). Catalysed by enoyl-[acyl-carrier protein] reductase I: MA3_01795. Alternatively: Hexanoyl-[acp] + NADP+ <=> trans-Hex-2-enoyl-[acp] + NADPH + H+ (R04956, EC 1.3.1.10). Catalysed by enoyl-[acyl-carrier protein] reductase I: MA3_01795.
(9) Hexanoyl-[acp] + Malonyl-[acyl-carrier protein] <=> 3-Oxooctanoyl-[acp]. Hexanoyl-[acp] + Malonyl-[acyl-carrier protein] <=> 3-Oxooctanoyl-[acp] + CO2 + Acyl-carrier protein (R04957, EC 2.3.1.179). Catalysed by 3-oxoacyl-[acyl-carrier-protein] synthase II: MA3_03745.
(10) 3-Oxooctanoyl-[acp] <=> (3R)-3-Hydroxyoctanoyl-[acyl-carrier protein]. (3R)-3-Hydroxyoctanoyl-[acyl-carrier protein] + NADP+ <=> 3-Oxooctanoyl-[acp] + NADPH + H+ (R04536, EC 1.1.1.100). Catalysed by 3-oxoacyl-[acyl-carrier protein] reductase: fabG.
(11) (3R)-3-Hydroxyoctanoyl-[acyl-carrier protein] <=> trans-Oct-2-enoyl-[acp]. (3R)-3-Hydroxyoctanoyl-[acyl-carrier protein] <=> trans-Oct-2-enoyl-[acp] + H2O (R04537, EC 4.2.1.59). Catalysed by 3-hydroxyacyl-[acyl-carrier-protein] dehydratase: fabZ.
(12) trans-Oct-2-enoyl-[acp] <=> Octanoyl-[acp]. Octanoyl-[acp] + NAD+ <=> trans-Oct-2-enoyl-[acp] + NADH + H+ (R04958, EC 1.3.1.9). Catalysed by enoyl-[acyl-carrier protein] reductase I: MA3_01795. Alternatively: Octanoyl-[acp] + NADP+ <=> trans-Oct-2-enoyl-[acp] + NADPH + H+ (R04959, EC 1.3.1.10). Catalysed by enoyl-[acyl-carrier protein] reductase I: MA3_01795.
(13) Octanoyl-[acp] + Malonyl-[acyl-carrier protein] <=> 3-Oxodecanoyl-[acp]. Octanoyl-[acp] + Malonyl-[acyl-carrier protein] <=> 3-Oxodecanoyl-[acp] + CO2 + Acyl-carrier protein (R04960, EC 2.3.1.179). Catalysed by 3-oxoacyl-[acyl-carrier-protein] synthase II: MA3_03745.
(14) 3-Oxodecanoyl-[acp] <=> (3R)-3-Hydroxydecanoyl-[acyl-carrier protein]. (3R)-3-Hydroxydecanoyl-[acyl-carrier protein] + NADP+ <=> 3-Oxodecanoyl-[acp] + NADPH (R04534, EC 1.1.1.100). Catalysed by 3-oxoacyl-[acyl-carrier protein] reductase: fabG.
(15) (3R)-3-Hydroxydecanoyl-[acyl-carrier protein] <=> trans-Dec-2-enoyl-[acp]. (3R)-3-Hydroxydecanoyl-[acyl-carrier protein] <=> trans-Dec-2-enoyl-[acp] + H2O (R04535, EC 4.2.1.59). Catalysed by 3-hydroxyacyl-[acyl-carrier-protein] dehydratase: fabZ.
(16) trans-Dec-2-enoyl-[acp] <=> Decanoyl-[acp]. Decanoyl-[acp] + NAD+ <=> trans-Dec-2-enoyl-[acp] + NADH + H+ (R04961, EC 1.3.1.9). Catalysed by enoyl-[acyl-carrier protein] reductase I: MA3_01795. Alternatively: Decanoyl-[acp] + NADP+ <=> trans-Dec-2-enoyl-[acp] + NADPH + H+ (R04962, EC 1.3.1.10). Catalysed by enoyl-[acyl-carrier protein] reductase I: MA3_01795.
(17) Decanoyl-[acp] + Malonyl-[acyl-carrier protein] <=> 3-Oxododecanoyl-[acp]. Decanoyl-[acp] + Malonyl-[acyl-carrier protein] <=> 3-Oxododecanoyl-[acp] + CO2 + Acyl-carrier protein (R04963, EC 2.3.1.179). Catalysed by 3-oxoacyl-[acyl-carrier-protein] synthase II: MA3_03745.
(18) 3-Oxododecanoyl-[acp] <=> (3R)-3-Hydroxydodecanoyl-[acyl-carrier protein]. (3R)-3-Hydroxydodecanoyl-[acyl-carrier protein] + NADP+ <=> 3-Oxododecanoyl-[acp] + NADPH + H+ (R04964, EC 1.1.1.100). Catalysed by 3-oxoacyl-[acyl-carrier protein] reductase: fabG.
(19) (3R)-3-Hydroxydodecanoyl-[acyl-carrier protein] <=> trans-Dodec-2-enoyl-[acp]. (3R)-3-Hydroxydodecanoyl-[acyl-carrier protein] <=> trans-Dodec-2-enoyl-[acp] + H2O (R04965, EC 4.2.1.59). Catalysed by 3-hydroxyacyl-[acyl-carrier-protein] dehydratase: fabZ.
(20) trans-Dodec-2-enoyl-[acp] <=> Dodecanoyl-[acyl-carrier protein]. Dodecanoyl-[acyl-carrier protein] + NAD+ <=> trans-Dodec-2-enoyl-[acp] + NADH + H+ (R04724, EC 1.3.1.9). Catalysed by enoyl-[acyl-carrier protein] reductase I: MA3_01795. Alternatively: Dodecanoyl-[acyl-carrier protein] + NADP+ <=> trans-Dodec-2-enoyl-[acp] + NADPH + H+ (R04725, EC 1.3.1.10). Catalysed by enoyl-[acyl-carrier protein] reductase I: MA3_01795.
(21) Dodecanoyl-[acyl-carrier protein] + Malonyl-[acyl-carrier protein] <=> 3-Oxotetradecanoyl-[acp]. Dodecanoyl-[acyl-carrier protein] + Malonyl-[acyl-carrier protein] <=> 3-Oxotetradecanoyl-[acp] + CO2 + Acyl-carrier protein (R04726, EC 2.3.1.179). Catalysed by 3-oxoacyl-[acyl-carrier-protein] synthase II: MA3_03745.
(22) 3-Oxotetradecanoyl-[acp] <=> (3R)-3-Hydroxytetradecanoyl-[acyl-carrier protein]. (3R)-3-Hydroxytetradecanoyl-[acyl-carrier protein] + NADP+ <=> 3-Oxotetradecanoyl-[acp] + NADPH + H+ (R04566, EC 1.1.1.100). Catalysed by 3-oxoacyl-[acyl-carrier protein] reductase: fabG.
(23) (3R)-3-Hydroxytetradecanoyl-[acyl-carrier protein] <=> trans-Tetradec-2-enoyl-[acp]. (3R)-3-Hydroxytetradecanoyl-[acyl-carrier protein] <=> trans-Tetradec-2-enoyl-[acp] + H2O (R04568, EC 4.2.1.59). Catalysed by 3-hydroxyacyl-[acyl-carrier-protein] dehydratase: fabZ.
(24) trans-Tetradec-2-enoyl-[acp] <=> Tetradecanoyl-[acp]. Tetradecanoyl-[acp] + NAD+ <=> trans-Tetradec-2-enoyl-[acp] + NADH + H+ (R04966, EC 1.3.1.9). Catalysed by enoyl-[acyl-carrier protein] reductase I: MA3_01795. Alternatively: Tetradecanoyl-[acp] + NADP+ <=> trans-Tetradec-2-enoyl-[acp] + NADPH + H+ (R04967, EC 1.3.1.10). Catalysed by enoyl-[acyl-carrier protein] reductase I: MA3_01795.
(25) Tetradecanoyl-[acp] + Malonyl-[acyl-carrier protein] <=> 3-Oxohexadecanoyl-[acp]. Tetradecanoyl-[acp] + Malonyl-[acyl-carrier protein] <=> 3-Oxohexadecanoyl-[acp] + CO2 + Acyl-carrier protein (R04968, EC 2.3.1.179). Catalysed by 3-oxoacyl-[acyl-carrier-protein] synthase II: MA3_03745.
(26) 3-Oxohexadecanoyl-[acp] <=> (3R)-3-Hydroxypalmitoyl-[acyl-carrier protein]. (3R)-3-Hydroxypalmitoyl-[acyl-carrier protein] + NADP+ <=> 3-Oxohexadecanoyl-[acp] + NADPH + H+ (R04543, EC 1.1.1.100). Catalysed by 3-oxoacyl-[acyl-carrier protein] reductase: fabG.
(27) (3R)-3-Hydroxypalmitoyl-[acyl-carrier protein] <=> trans-Hexadec-2-enoyl-[acp]. (3R)-3-Hydroxypalmitoyl-[acyl-carrier protein] <=> trans-Hexadec-2-enoyl-[acp] + H2O (R04544, EC 4.2.1.59). Catalysed by 3-hydroxyacyl-[acyl-carrier-protein] dehydratase: fabZ.
(28) trans-Hexadec-2-enoyl-[acp] <=> Hexadecanoyl-[acp]. Hexadecanoyl-[acp] + NAD+ <=> trans-Hexadec-2-enoyl-[acp] + NADH + H+ (R04969, EC 1.3.1.9). Catalysed by enoyl-[acyl-carrier protein] reductase I: MA3_01795. Alternatively: Hexadecanoyl-[acp] + NADP+ <=> trans-Hexadec-2-enoyl-[acp] + NADPH + H+ (R04970, EC 1.3.1.10). Catalysed by enoyl-[acyl-carrier protein] reductase I: MA3_01795.

## Deoxyribonucleotide biosynthesis, ADP/GDP/CDP/UDP => dATP/dGTP/dCTP/dUTP (module M00053, complete in this genome)
(1) ADP <=> dADP. dADP + Thioredoxin disulfide + H2O <=> Thioredoxin + ADP (R02017, EC 1.17.4.1). Catalysed by ribonucleoside-diphosphate reductase alpha chain: MA3_02500; ribonucleoside-diphosphate reductase beta chain: nrdF (MA3_02495).
(2) dADP <=> dATP. ATP + dADP <=> ADP + dATP (R01137, EC 2.7.4.6). Catalysed by nucleoside-diphosphate kinase: ndk (MA3_00265).
(3) New starting compound: GDP <=> dGDP. dGDP + Thioredoxin disulfide + H2O <=> GDP + Thioredoxin (R02019, EC 1.17.4.1). Catalysed by ribonucleoside-diphosphate reductase alpha chain: MA3_02500; ribonucleoside-diphosphate reductase beta chain: nrdF.
(4) dGDP <=> dGTP. ATP + dGDP <=> ADP + dGTP (R01857, EC 2.7.4.6). Catalysed by nucleoside-diphosphate kinase: ndk.
(5) New starting compound: CDP <=> dCDP. dCDP + Thioredoxin disulfide + H2O <=> Thioredoxin + CDP (R02024, EC 1.17.4.1). Catalysed by ribonucleoside-diphosphate reductase alpha chain: MA3_02500; ribonucleoside-diphosphate reductase beta chain: nrdF.
(6) dCDP <=> dCTP. ATP + dCDP <=> ADP + dCTP (R02326, EC 2.7.4.6). Catalysed by nucleoside-diphosphate kinase: ndk.
(7) New starting compound: UDP <=> dUDP. dUDP + Thioredoxin disulfide + H2O <=> Thioredoxin + UDP (R02018, EC 1.17.4.1). Catalysed by ribonucleoside-diphosphate reductase alpha chain: MA3_02500; ribonucleoside-diphosphate reductase beta chain: nrdF.
(8) dUDP <=> dUTP. ATP + dUDP <=> ADP + dUTP (R02331, EC 2.7.4.6). Catalysed by nucleoside-diphosphate kinase: ndk.

## PreQ1 biosynthesis, GTP => 7-Aminomethyl-7-deazaguanine (module M00988, complete in this genome)
(1) GTP <=> Formamidopyrimidine nucleoside triphosphate. GTP + H2O <=> Formamidopyrimidine nucleoside triphosphate (R00428, EC 3.5.4.16). Catalysed by GTP cyclohydrolase IA: folE (MA3_01880).
(2) Formamidopyrimidine nucleoside triphosphate <=> 2,5-Diaminopyrimidine nucleoside triphosphate. Formamidopyrimidine nucleoside triphosphate + H2O <=> 2,5-Diaminopyrimidine nucleoside triphosphate + Formate (R05046, EC 3.5.4.16). Catalysed by GTP cyclohydrolase IA: folE.
(3) 2,5-Diaminopyrimidine nucleoside triphosphate <=> 2,5-Diamino-6-(5'-triphosphoryl-3',4'-trihydroxy-2'-oxopentyl)-amino-4-oxopyrimidine (R05048, EC 3.5.4.16). Catalysed by GTP cyclohydrolase IA: folE.
(4) 2,5-Diamino-6-(5'-triphosphoryl-3',4'-trihydroxy-2'-oxopentyl)-amino-4-oxopyrimidine <=> 7,8-Dihydroneopterin 3'-triphosphate. 7,8-Dihydroneopterin 3'-triphosphate + H2O <=> 2,5-Diamino-6-(5'-triphosphoryl-3',4'-trihydroxy-2'-oxopentyl)-amino-4-oxopyrimidine (R04639, EC 3.5.4.16). Catalysed by GTP cyclohydrolase IA: folE.
(5) 7,8-Dihydroneopterin 3'-triphosphate <=> 6-Carboxy-5,6,7,8-tetrahydropterin. 7,8-Dihydroneopterin 3'-triphosphate + H2O <=> 6-Carboxy-5,6,7,8-tetrahydropterin + Acetaldehyde + Triphosphate (R09959, EC 4.1.2.50). Catalysed by 6-pyruvoyltetrahydropterin/6-carboxytetrahydropterin synthase: MA3_00870.
(6) 6-Carboxy-5,6,7,8-tetrahydropterin <=> 7-Carboxy-7-carbaguanine. 6-Carboxy-5,6,7,8-tetrahydropterin <=> 7-Carboxy-7-carbaguanine + Ammonia (R10002, EC 4.3.99.3). Catalysed by 7-carboxy-7-deazaguanine synthase: MA3_02950.
(7) 7-Carboxy-7-carbaguanine <=> 7-Cyano-7-carbaguanine. 2 ATP + Ammonia + 7-Carboxy-7-carbaguanine <=> 2 AMP + 2 Diphosphate + 7-Cyano-7-carbaguanine (R09978, EC 6.3.4.20). Catalysed by 7-cyano-7-deazaguanine synthase: MA3_03370.
(8) 7-Cyano-7-carbaguanine <=> 7-Aminomethyl-7-carbaguanine. 7-Aminomethyl-7-carbaguanine + 2 NADP+ <=> 7-Cyano-7-carbaguanine + 2 NADPH + 2 H+ (R07605, EC 1.7.1.13). Catalysed by 7-cyano-7-deazaguanine reductase: queF (MA3_00355).

## Pyrimidine deoxyribonucleotide biosynthesis, UDP => dTTP (module M00938, complete in this genome)
(1) UDP <=> dUDP. Reaction R02018 (MA3_02500, nrdF), as in step 7 of module M00053.
(2) dUDP <=> dUTP. Reaction R02331 (ndk), as in step 8 of module M00053.
(3) dUTP <=> dUMP. dUTP + H2O <=> dUMP + Diphosphate (R02100, EC 3.6.1.23). Catalysed by dUTP diphosphatase: dut (MA3_01960).
(4) dUMP <=> dTMP. 5,10-Methylenetetrahydrofolate + dUMP + NADPH + H+ <=> Tetrahydrofolate + dTMP + NADP+ (R06613, EC 2.1.1.148). Catalysed by thymidylate synthase (FAD): thyX (MA3_01480).
(5) dTMP <=> dTDP. ATP + dTMP <=> ADP + dTDP (R02094, EC 2.7.4.9). Catalysed by dTMP kinase: tmk (MA3_03325).
(6) dTDP <=> dTTP. ATP + dTDP <=> ADP + dTTP (R02093, EC 2.7.4.6). Catalysed by nucleoside-diphosphate kinase: ndk.

## Pyrimidine ribonucleotide biosynthesis, UMP => UDP/UTP,CDP/CTP (module M00052, complete in this genome)
(1) UMP <=> UDP. ATP + UMP <=> ADP + UDP (R00158, EC 2.7.4.22). Catalysed by uridylate kinase: pyrH (MA3_00760).
(2) UDP <=> UTP. ATP + UDP <=> ADP + UTP (R00156, EC 2.7.4.6). Catalysed by nucleoside-diphosphate kinase: ndk.
(3) UTP <=> CTP. ATP + UTP + Ammonia <=> ADP + Orthophosphate + CTP (R00571, EC 6.3.4.2). Catalysed by CTP synthase: pyrG (MA3_01865). Alternatively: ATP + UTP + L-Glutamine + H2O <=> ADP + Orthophosphate + CTP + L-Glutamate (R00573, EC 6.3.4.2). Catalysed by CTP synthase: pyrG.
(4) CTP <=> CDP. ATP + CDP <=> ADP + CTP (R00570, EC 2.7.4.6). Catalysed by nucleoside-diphosphate kinase: ndk.

## Citrate cycle, second carbon oxidation, 2-oxoglutarate => oxaloacetate (module M00011, complete in this genome)
(1) 2-Oxoglutarate + Enzyme N6-(lipoyl)lysine => [Dihydrolipoyllysine-residue succinyltransferase] S-succinyldihydrolipoyllysine. 2-Oxoglutarate + Thiamin diphosphate <=> 3-Carboxy-1-hydroxypropyl-ThPP + CO2 (R00621, EC 1.2.4.2). Catalysed by 2-oxoglutarate dehydrogenase E1 component: sucA (MA3_00880). Then: 3-Carboxy-1-hydroxypropyl-ThPP + Enzyme N6-(lipoyl)lysine <=> [Dihydrolipoyllysine-residue succinyltransferase] S-succinyldihydrolipoyllysine + Thiamin diphosphate (R03316, EC 1.2.4.2). Catalysed by 2-oxoglutarate dehydrogenase E1 component: sucA. Alternatively: 2-Oxoglutarate + Enzyme N6-(lipoyl)lysine <=> [Dihydrolipoyllysine-residue succinyltransferase] S-succinyldihydrolipoyllysine + CO2 (R01700, EC 1.2.4.2). Catalysed by 2-oxoglutarate dehydrogenase E1 component: sucA.
(2) [Dihydrolipoyllysine-residue succinyltransferase] S-succinyldihydrolipoyllysine => Succinyl-CoA + Enzyme N6-(dihydrolipoyl)lysine. Succinyl-CoA + Enzyme N6-(dihydrolipoyl)lysine <=> CoA + [Dihydrolipoyllysine-residue succinyltransferase] S-succinyldihydrolipoyllysine (R02570, EC 2.3.1.61). Catalysed by 2-oxoglutarate dehydrogenase E2 component (dihydrolipoamide succinyltransferase): MA3_00875.
(3) Enzyme N6-(dihydrolipoyl)lysine <=> Enzyme N6-(lipoyl)lysine. Enzyme N6-(dihydrolipoyl)lysine + NAD+ <=> Enzyme N6-(lipoyl)lysine + NADH + H+ (R07618, EC 1.8.1.4). Catalysed by dihydrolipoyl dehydrogenase: MA3_02260, MA3_03940.
(4) Succinyl-CoA <=> Succinate. ATP + Succinate + CoA <=> ADP + Orthophosphate + Succinyl-CoA (R00405, EC 6.2.1.5). Catalysed by succinyl-CoA synthetase alpha subunit: MA3_02125; succinyl-CoA synthetase beta subunit: sucC (MA3_02130).
(5) Succinate <=> Fumarate. Quinone + Succinate <=> Hydroquinone + Fumarate (R02164, EC 1.3.5.1). Catalysed by succinate dehydrogenase flavoprotein subunit: sdhA (MA3_00625); succinate dehydrogenase iron-sulfur subunit: sdhB (MA3_00210); succinate dehydrogenase cytochrome b subunit: MA3_00615; succinate dehydrogenase membrane anchor subunit: MA3_00620.
(6) Fumarate <=> (S)-Malate. (S)-Malate <=> Fumarate + H2O (R01082, EC 4.2.1.2). Catalysed by fumarate hydratase, class II: fumC (MA3_03230).
(7) (S)-Malate <=> Oxaloacetate. (S)-Malate + NAD+ <=> Oxaloacetate + NADH + H+ (R00342, EC 1.1.1.37). Catalysed by malate dehydrogenase: MA3_01850.

## Lipoic acid biosynthesis, plants and bacteria, octanoyl-ACP => dihydrolipoyl-E2/H (module M00881, complete in this genome)
(1) Octanoyl-[acp] <=> [Lipoyl-carrier protein E2]-N6-octanoyl-L-lysine. Octanoyl-[acp] + Lipoyl-carrier protein E2 <=> [Lipoyl-carrier protein E2]-N6-octanoyl-L-lysine + Acyl-carrier protein (R12427, EC 2.3.1.181). Catalysed by lipoyl(octanoyl) transferase: MA3_04285.
(2) [Lipoyl-carrier protein E2]-N6-octanoyl-L-lysine <=> Enzyme N6-(dihydrolipoyl)lysine. [Lipoyl-carrier protein E2]-N6-octanoyl-L-lysine + [Fe-S] cluster scaffold protein carrying a [4Fe-4S]2+ cluster + 2 S-Adenosyl-L-methionine + 2 Reduced [2Fe-2S] ferredoxin + 8 H+ <=> Enzyme N6-(dihydrolipoyl)lysine + [Fe-S] cluster scaffold protein + 2 Hydrogen sulfide + 4 Fe2+ + 2 L-Methionine + 2 5'-Deoxyadenosine + 2 Oxidized [2Fe-2S] ferredoxin (R12423, EC 2.8.1.8). Catalysed by lipoyl synthase: MA3_03630.
(3) From the substrate of step 1: Octanoyl-[acp] <=> [Glycine cleavage system H]-N6-octanoyl-L-lysine. Octanoyl-[acp] + Glycine cleavage system H <=> [Glycine cleavage system H]-N6-octanoyl-L-lysine + Acyl-carrier protein (R12428, EC 2.3.1.181). Catalysed by lipoyl(octanoyl) transferase: MA3_04285.
(4) [Glycine cleavage system H]-N6-octanoyl-L-lysine <=> Dihydrolipoylprotein. [Glycine cleavage system H]-N6-octanoyl-L-lysine + [Fe-S] cluster scaffold protein carrying a [4Fe-4S]2+ cluster + 2 S-Adenosyl-L-methionine + 2 Reduced [2Fe-2S] ferredoxin + 8 H+ <=> Dihydrolipoylprotein + [Fe-S] cluster scaffold protein + 2 Hydrogen sulfide + 4 Fe2+ + 2 L-Methionine + 2 5'-Deoxyadenosine + 2 Oxidized [2Fe-2S] ferredoxin (R12424, EC 2.8.1.8). Catalysed by lipoyl synthase: MA3_03630.

## Phosphatidylethanolamine (PE) biosynthesis, PA => PS => PE (module M00093, complete in this genome)
(1) Phosphatidate <=> CDP-diacylglycerol. CTP + Phosphatidate <=> Diphosphate + CDP-diacylglycerol (R01799, EC 2.7.7.41). Catalysed by phosphatidate cytidylyltransferase: MA3_02085.
(2) CDP-diacylglycerol <=> Phosphatidylserine. CDP-diacylglycerol + L-Serine <=> CMP + Phosphatidylserine (R01800, EC 2.7.8.8). Catalysed by CDP-diacylglycerol---serine O-phosphatidyltransferase: MA3_01190.
(3) Phosphatidylserine <=> Phosphatidylethanolamine. Phosphatidylserine <=> Phosphatidylethanolamine + CO2 (R02055, EC 4.1.1.65). Catalysed by phosphatidylserine decarboxylase: MA3_01185.

## Phosphate acetyltransferase-acetate kinase pathway, acetyl-CoA => acetate (module M00579, complete in this genome)
(1) Acetyl-CoA <=> Acetyl phosphate. Acetyl-CoA + Orthophosphate <=> CoA + Acetyl phosphate (R00230, EC 2.3.1.8). Catalysed by phosphate acetyltransferase: MA3_00530.
(2) Acetyl phosphate <=> Acetate. ATP + Acetate <=> ADP + Acetyl phosphate (R00315, EC 2.7.2.1). Catalysed by acetate kinase: MA3_00535.

## CAM (Crassulacean acid metabolism), light (module M00169, complete in this genome)
(1) (S)-Malate <=> Pyruvate + CO2. (S)-Malate + NADP+ <=> Pyruvate + CO2 + NADPH + H+ (R00216, EC 1.1.1.40). Catalysed by malate dehydrogenase (oxaloacetate-decarboxylating)(NADP+): MA3_01835.
(2) Pyruvate <=> Phosphoenolpyruvate. ATP + Pyruvate + Orthophosphate <=> AMP + Phosphoenolpyruvate + Diphosphate (R00206, EC 2.7.9.1). Catalysed by pyruvate, orthophosphate dikinase: MA3_02400.

## KDO2-lipid A biosynthesis, Raetz pathway, LpxL-LpxM type (module M00060, partly present)
(1) UDP-N-acetyl-alpha-D-glucosamine <=> UDP-3-O-(3-hydroxytetradecanoyl)-N-acetylglucosamine. (3R)-3-Hydroxytetradecanoyl-[acyl-carrier protein] + UDP-N-acetyl-alpha-D-glucosamine <=> Acyl-carrier protein + UDP-3-O-(3-hydroxytetradecanoyl)-N-acetylglucosamine (R04567, EC 2.3.1.129). Catalysed by UDP-N-acetylglucosamine acyltransferase: MA3_00030.
(2) UDP-3-O-(3-hydroxytetradecanoyl)-N-acetylglucosamine <=> UDP-3-O-(3-hydroxytetradecanoyl)-D-glucosamine. UDP-3-O-(3-hydroxytetradecanoyl)-N-acetylglucosamine + H2O <=> UDP-3-O-(3-hydroxytetradecanoyl)-D-glucosamine + Acetate (R04587, EC 3.5.1.108). Catalysed by UDP-3-O-[3-hydroxymyristoyl] N-acetylglucosamine deacetylase: lpxC (MA3_01250).
(3) UDP-3-O-(3-hydroxytetradecanoyl)-D-glucosamine <=> UDP-2,3-bis(3-hydroxytetradecanoyl)glucosamine. UDP-3-O-(3-hydroxytetradecanoyl)-D-glucosamine + (3R)-3-Hydroxytetradecanoyl-[acyl-carrier protein] <=> UDP-2,3-bis(3-hydroxytetradecanoyl)glucosamine + Acyl-carrier protein (R04550, EC 2.3.1.191). Catalysed by UDP-3-O-[3-hydroxymyristoyl] glucosamine N-acyltransferase: lpxD (MA3_00040).
(4) UDP-2,3-bis(3-hydroxytetradecanoyl)glucosamine <=> Lipid X. UDP-2,3-bis(3-hydroxytetradecanoyl)glucosamine + H2O <=> UMP + Lipid X (R04549, EC 3.6.1.54). Catalysed by UDP-2,3-diacylglucosamine hydrolase: MA3_03570.
(5) UDP-2,3-bis(3-hydroxytetradecanoyl)glucosamine + Lipid X <=> Lipid A disaccharide. UDP-2,3-bis(3-hydroxytetradecanoyl)glucosamine + Lipid X <=> UDP + Lipid A disaccharide (R04606, EC 2.4.1.182). Catalysed by lipid-A-disaccharide synthase: lpxB (MA3_01580).
(6) Lipid A disaccharide <=> 2,3,2'3'-Tetrakis(3-hydroxytetradecanoyl)-D-glucosaminyl-1,6-beta-D-glucosamine 1,4'-bisphosphate. ATP + Lipid A disaccharide <=> ADP + 2,3,2'3'-Tetrakis(3-hydroxytetradecanoyl)-D-glucosaminyl-1,6-beta-D-glucosamine 1,4'-bisphosphate (R04657, EC 2.7.1.130). Catalysed by tetraacyldisaccharide 4'-kinase: lpxK (MA3_03530).
(7) 2,3,2'3'-Tetrakis(3-hydroxytetradecanoyl)-D-glucosaminyl-1,6-beta-D-glucosamine 1,4'-bisphosphate <=> 3-Deoxy-D-manno-octulosonyl-lipid IV(A). 2,3,2'3'-Tetrakis(3-hydroxytetradecanoyl)-D-glucosaminyl-1,6-beta-D-glucosamine 1,4'-bisphosphate + CMP-3-deoxy-D-manno-octulosonate <=> 3-Deoxy-D-manno-octulosonyl-lipid IV(A) + CMP (R04658, EC 2.4.99.12). Catalysed by 3-deoxy-D-manno-octulosonic-acid transferase: MA3_00430.
(8) 3-Deoxy-D-manno-octulosonyl-lipid IV(A) <=> KDO2-lipid IVA. 3-Deoxy-D-manno-octulosonyl-lipid IV(A) + CMP-3-deoxy-D-manno-octulosonate <=> KDO2-lipid IVA + CMP (R05074, EC 2.4.99.13). Catalysed by 3-deoxy-D-manno-octulosonic-acid transferase: MA3_00430.
(9) KDO2-lipid IVA <=> Lauroyl-KDO2-lipid IV(A). Dodecanoyl-[acyl-carrier protein] + KDO2-lipid IVA <=> Lauroyl-KDO2-lipid IV(A) + Acyl-carrier protein (R05146, EC 2.3.1.241). Catalysed by Kdo2-lipid IVA lauroyltransferase/acyltransferase: MA3_03525.
(10) Lauroyl-KDO2-lipid IV(A) <=> KDO2-lipid A. Reaction R05075. No gene is listed for this step.

## Citrate cycle (TCA cycle, Krebs cycle) (module M00009, partly present)
(1) Acetyl-CoA + Oxaloacetate <=> Citrate. Citrate + CoA <=> Acetyl-CoA + H2O + Oxaloacetate (R00351, EC 2.3.3.1). Catalysed by citrate synthase: gltA (MA3_04125).
(2) Citrate <=> Isocitrate. Citrate <=> cis-Aconitate + H2O (R01325, EC 4.2.1.3). Catalysed by aconitate hydratase A / 2-methylisocitrate dehydratase: MA3_03910. Then: Isocitrate <=> cis-Aconitate + H2O (R01900, EC 4.2.1.3). Catalysed by aconitate hydratase A / 2-methylisocitrate dehydratase: MA3_03910. Alternatively: Citrate <=> Isocitrate (R01324, EC 4.2.1.3). Catalysed by aconitate hydratase A / 2-methylisocitrate dehydratase: MA3_03910.
(3) Isocitrate <=> 2-Oxoglutarate. Reaction R01899 then R00268 or R00267 or R00709. No gene is listed for this step.
(4) 2-Oxoglutarate + Enzyme N6-(lipoyl)lysine => [Dihydrolipoyllysine-residue succinyltransferase] S-succinyldihydrolipoyllysine. Reaction R00621 (sucA), as in step 1 of module M00011. Then: Reaction R03316 (sucA), as in step 1 of module M00011. Alternatively: Reaction R01700 (sucA), as in step 1 of module M00011.
(5) [Dihydrolipoyllysine-residue succinyltransferase] S-succinyldihydrolipoyllysine => Succinyl-CoA + Enzyme N6-(dihydrolipoyl)lysine. Reaction R02570 (MA3_00875), as in step 2 of module M00011.
(6) Enzyme N6-(dihydrolipoyl)lysine <=> Enzyme N6-(lipoyl)lysine. Reaction R07618 (MA3_02260, MA3_03940), as in step 3 of module M00011.
(7) Succinyl-CoA <=> Succinate. Reaction R00405 (MA3_02125, sucC), as in step 4 of module M00011.
(8) Succinate <=> Fumarate. Reaction R02164 (sdhA, sdhB, MA3_00615, MA3_00620), as in step 5 of module M00011.
(9) Fumarate <=> (S)-Malate. Reaction R01082 (fumC), as in step 6 of module M00011.
(10) (S)-Malate <=> Oxaloacetate. Reaction R00342 (MA3_01850), as in step 7 of module M00011.

## Lysine biosynthesis, succinyl-DAP pathway, aspartate => lysine (module M00016, partly present)
(1) L-Aspartate <=> 4-Phospho-L-aspartate. ATP + L-Aspartate <=> ADP + 4-Phospho-L-aspartate (R00480, EC 2.7.2.4). Catalysed by aspartate kinase: MA3_03685.
(2) 4-Phospho-L-aspartate <=> L-Aspartate 4-semialdehyde. L-Aspartate 4-semialdehyde + Orthophosphate + NADP+ <=> 4-Phospho-L-aspartate + NADPH + H+ (R02291, EC 1.2.1.11). Catalysed by aspartate-semialdehyde dehydrogenase: MA3_01555.
(3) L-Aspartate 4-semialdehyde <=> (2S,4S)-4-Hydroxy-2,3,4,5-tetrahydrodipicolinate. L-Aspartate 4-semialdehyde + Pyruvate <=> (2S,4S)-4-Hydroxy-2,3,4,5-tetrahydrodipicolinate + H2O (R10147, EC 4.3.3.7). Catalysed by 4-hydroxy-tetrahydrodipicolinate synthase: MA3_02110.
(4) (2S,4S)-4-Hydroxy-2,3,4,5-tetrahydrodipicolinate <=> 2,3,4,5-Tetrahydrodipicolinate. 2,3,4,5-Tetrahydrodipicolinate + NAD+ + H2O <=> (2S,4S)-4-Hydroxy-2,3,4,5-tetrahydrodipicolinate + NADH + H+ (R04198, EC 1.17.1.8). Catalysed by 4-hydroxy-tetrahydrodipicolinate reductase: MA3_00725. Alternatively: 2,3,4,5-Tetrahydrodipicolinate + NADP+ + H2O <=> (2S,4S)-4-Hydroxy-2,3,4,5-tetrahydrodipicolinate + NADPH + H+ (R04199, EC 1.17.1.8). Catalysed by 4-hydroxy-tetrahydrodipicolinate reductase: MA3_00725.
(5) 2,3,4,5-Tetrahydrodipicolinate <=> N-Succinyl-2-L-amino-6-oxoheptanedioate. Succinyl-CoA + 2,3,4,5-Tetrahydrodipicolinate + H2O <=> CoA + N-Succinyl-2-L-amino-6-oxoheptanedioate (R04365, EC 2.3.1.117). Catalysed by 2,3,4,5-tetrahydropyridine-2,6-dicarboxylate N-succinyltransferase: dapD (MA3_00960).
